SRR9220428.asm1 (Gibbons-Lab/2021_microbiome_course_data): Amino acids and related molecules
Organism: an organism or community that the file does not name
18 reactions and 19 genes.
The model file names no subsystems; reactions are grouped by the subsystem or pathway that their identifiers have in BiGG, VMH, KEGG or MetaCyc, so a group may be only a fragment of its pathway.

1. Tetrahydrodipicolinate acetyltransferase (APATi), EC 2.3.1.-, 2.3.1.89
   Acetyl-CoA + H2O + 2,3,4,5-Tetrahydrodipicolinate <=> N Acetyl L 2 amino 6 oxopimelate + CoA  (cytosol)
   Genes: k141_152_71
   Rhea 13085, 13086; KEGG R04364; MetaNetX MNXR95864

2. Acetyl L L diaminopimelate aminotransferase (APTA1i)
   N Acetyl L 2 amino 6 oxopimelate + L-Glutamate => N6 Acetyl LL 2 6 diaminopimelate + 2-Oxoglutarate  (cytosol)
   Genes: k141_176_45
   MetaNetX MNXR95903

3. N6 acetyl LL 2 6 diaminoheptanedioate amidohydrolase (ADPDA)
   N6 Acetyl LL 2 6 diaminopimelate + H2O <=> LL-2,6-Diaminoheptanedioate + Acetate  (cytosol)
   Genes: k141_106_11
   MetaNetX MNXR95477

4. Histidinol phosphate transaminase (HSTPTr), EC 2.6.1.9
   L-Glutamate + 3-(Imidazol-4-yl)-2-oxopropyl phosphate <=> 2-Oxoglutarate + L-Histidinol phosphate  (cytosol)
   Genes: k141_48_121
   Rhea 23744, 23745; KEGG R03243; MetaNetX MNXR95852

5. Ornithine transaminase (ORNTA_1), EC 2.6.1.13
   2-Oxoglutarate + L Ornithine => L-Glutamate 5-semialdehyde + L-Glutamate  (cytosol)
   Genes: k141_162_105
   Rhea 25160, 25161; KEGG R00667; MetaNetX MNXR102220

6. Gamma glutamyltransferase (GGTAe2), EC 3.4.19.13
   Reduced glutathione + H2O <=> Cys Gly + L-Glutamate  (extracellular space)
   Genes: k141_68_37
   Rhea 28807, 28808; KEGG R00494; MetaNetX MNXR100136

7. 3 hydroxyisobutyrate dehydrogenase (HIBD)
   3-Hydroxy-2-methylpropanoate + NAD+ => 2-Methyl-3-oxopropanoate + H+ + NADH  (cytosol)
   Genes: k141_140_29 or k141_147_13
   MetaNetX MNXR100632

8. Imidazole glycerol 3 phosphate synthase (IG3PS_1), EC 2.4.2.-, 4.1.3.-
   L-Glutamine + 5-[(5-phospho-1-deoxyribulos-1-ylamino)methylideneamino]-1-(5-phosphoribosyl)imidazole-4-carboxamide => 5-Amino-1-(5-Phospho-D-ribosyl)imidazole-4-carboxamide + D-erythro-1-(Imidazol-4-yl)glycerol 3-phosphate + L-Glutamate + H+  (cytosol)
   Genes: k141_48_125 or (k141_48_123 and k141_48_125)
   Rhea 24793, 24794; KEGG R04558; MetaNetX MNXR100811

9. Imidazoleglycerol phosphate dehydratase (IGPDH_1), EC 4.2.1.19
   D-erythro-1-(Imidazol-4-yl)glycerol 3-phosphate => H2O + 3-(Imidazol-4-yl)-2-oxopropyl phosphate  (cytosol)
   Genes: k141_48_122
   Rhea 11040, 11041; KEGG R03457; MetaNetX MNXR100813

10. L methionine S oxide reductase  trdrd (METSR_S1), EC 1.8.4.13, 1.8.4.14
   L Methionine S oxide + Reduced thioredoxin => H2O + L-Methionine + Oxidized thioredoxin  (cytosol)
   Genes: k141_1_83
   KEGG R02025; MetaNetX MNXR101484

11. L methionine R oxide  H2O2 (METSR_R2)
   Hydrogen peroxide + L-Methionine => H2O + L methionine R oxide  (cytosol)
   Genes: k141_178_122
   MetaNetX MNXR101486

12. L methionine R oxide reductase  trdrd (METSR_R1)
   L methionine R oxide + Reduced thioredoxin => H2O + L-Methionine + Oxidized thioredoxin  (cytosol)
   Genes: k141_178_122
   MetaNetX MNXR101485

13. Methylmalonate semialdehyde dehydrogenase  acylating (MMSDHir)
   CoA + S Methylmalonate semialdehyde + NAD+ => CO2 + NADH + Propanoyl-CoA  (cytosol)
   Genes: k141_99_172
   MetaNetX MNXR101667

14. Ornithine carbamoyltransferase (OCBT_1), EC 2.1.3.3
   Carbamoyl phosphate + L Ornithine <=> L-Citrulline + H+ + Phosphate  (cytosol)
   Genes: k141_1_109 or k141_1_115
   Rhea 19513, 19514; KEGG R01398; MetaNetX MNXR102137

15. Phosphoribosyl AMP cyclohydrolase (PRAMPC_1), EC 3.5.4.19
   H2O + 1-(5-Phosphoribosyl)-AMP => 1-(5-Phosphoribosyl)-5-[(5-phosphoribosylamino)methylideneamino]imidazole-4-carboxamide  (cytosol)
   Genes: k141_48_126
   Rhea 20049, 20050; KEGG R04037; MetaNetX MNXR103154

16. O succinylhomoserine lyase  methanethiol (SHSL3), EC 4.2.99.9
   Methanethiol + O-Succinyl-L-homoserine => H+ + L-Methionine + Succinate  (cytosol)
   Genes: k141_16_7
   MetaNetX MNXR104383

17. Tryptophanase  L cysteine (TRPAS1), EC 4.4.1.1, 4.4.1.28, 4.4.1.8
   L-Cysteine + H2O => Hydrogen sulfide + Ammonium + Pyruvate  (cytosol)
   Genes: k141_16_7
   Rhea 24931, 24932; KEGG R00782; MetaNetX MNXR96994

18. 2 keto 4 methylthiobutyrate transamination (UNK5)
   2-keto-4-methylthiobutyrate + L-Aspartate => L-Methionine + Oxaloacetate  (cytosol)
   Genes: k141_99_113
   MetaNetX MNXR105129

Genes: k141_106_11, k141_152_71, k141_176_45, k141_68_37, k141_140_29, k141_147_13, k141_48_121, k141_48_125, k141_48_123, k141_48_122, k141_178_122, k141_1_83, k141_99_172, k141_1_109, k141_1_115, k141_162_105, k141_48_126, k141_16_7, k141_99_113